Pathway: Polyketide sugar unit biosynthesis - Klebsiella sp. MPUS7
KEGG pathway klp00523
Organism: Klebsiella sp. MPUS7 (Prokaryotes > Bacteria > Enterobacteria > Klebsiella)
Projected from a reference pathway through KEGG orthologs, so not all of it need apply to this organism.
Only part of this genome's gene assignments is listed here.
Class: Metabolism > Metabolism of terpenoids and polyketides

dTDP-L-Rha biosynthesis, Glc-1P => dTDP-L-Rha (module M00793, partly present)
Step 1: D-Glucose 1-phosphate => dTDP-glucose. dTTP + D-Glucose 1-phosphate <=> Diphosphate + dTDP-glucose (R02328, EC 2.7.7.24). Catalysed by glucose-1-phosphate thymidylyltransferase: rfbA (GUC22_26115).
Step 2: dTDP-glucose => dTDP-4-oxo-6-deoxy-D-glucose. dTDP-glucose <=> dTDP-4-oxo-6-deoxy-D-glucose + H2O (R06513, EC 4.2.1.46). Catalysed by dTDP-glucose 4,6-dehydratase: rffG (GUC22_26120).
Step 3: dTDP-4-oxo-6-deoxy-D-glucose => dTDP-4-dehydro-beta-L-rhamnose. Reaction R06514.
Step 4: dTDP-4-dehydro-beta-L-rhamnose => dTDP-L-rhamnose. Reaction R02777.
